Cardiolipin Biosynthesis CL(16:0/20:4(5Z,8Z,11Z,14Z)/20:5(5Z,8Z,11Z,14Z,17Z)/18:0) (SMP0207505)

Organism: Homo sapiens
Category: Metabolite Pathway / Metabolic

Summary:
Cardiolipin (CL) is an important component of the inner mitochondrial membrane where it constitutes about 20% of the total lipid composition. It is essential for the optimal function of numerous enzymes that are involved in mitochondrial energy metabolism (Wikipedia). Cardiolipin biosynthesis occurs mainly in the mitochondria, but there also exists an alternative synthesis route for CDP-diacylglycerol that takes place in the endoplasmic reticulum. This second route may supplement this pathway. All membrane-localized enzymes are coloured dark green in the image. First, dihydroxyacetone phosphate (or glycerone phosphate) from glycolysis is used by the cytosolic enzyme glycerol-3-phosphate dehydrogenase [NAD(+)] to synthesize sn-glycerol 3-phosphate. Second, the mitochondrial outer membrane enzyme glycerol-3-phosphate acyltransferase esterifies an acyl-group to the sn-1 position of sn-glycerol 3-phosphate to form 1-acyl-sn-glycerol 3-phosphate (lysophosphatidic acid or LPA). Third, the enzyme 1-acyl-sn-glycerol-3-phosphate acyltransferase converts LPA into phosphatidic acid (PA or 1,2-diacyl-sn-glycerol 3-phosphate) by esterifying an acyl-group to the sn-2 position of the glycerol backbone. PA is then transferred to the inner mitochondrial membrane to continue cardiolipin synthesis. Fourth, magnesium-dependent phosphatidate cytidylyltransferase catalyzes the conversion of PA into CDP-diacylglycerol. Fifth, CDP-diacylglycerol--glycerol-3-phosphate 3-phosphatidyltransferase synthesizes phosphatidylglycerophosphate (PGP). Sixth, phosphatidylglycerophosphatase and protein-tyrosine phosphatase dephosphorylates PGP to form phosphatidylglycerol (PG). Last, cardiolipin synthase catalyzes the synthesis of cardiolipin by transferring a phosphatidyl group from a second CDP-diacylglycerol to PG. It requires a divalent metal cation cofactor.

Reactions among these elements:
1. Dihydroxyacetone phosphate + NADH => Glycerol 3-phosphate + NAD; catalyst: Glycerol-3-phosphate dehydrogenase [NAD(+)], cytoplasmic (GPD1)
2. LysoPA(16:0/0:0) + Arachidonyl-CoA => PA(16:0/20:4(5Z,8Z,11Z,14Z)) + Coenzyme A; catalyst: 1-Acyl-sn-glycerol-3-phosphate acyltransferase epsilon (AGPAT5)
3. Cytidine triphosphate + PA(16:0/20:4(5Z,8Z,11Z,14Z)) => Pyrophosphate + CDP-DG(16:0/20:4(5Z,8Z,11Z,14Z)); catalyst: Phosphatidate cytidylyltransferase 2 (CDS2)
4. CDP-DG(16:0/20:4(5Z,8Z,11Z,14Z)) + Glycerol 3-phosphate => PGP(16:0/20:4(5Z,8Z,11Z,14Z)) + Cytidine monophosphate; catalyst: CDP-diacylglycerol--glycerol-3-phosphate 3-phosphatidyltransferase, mitochondrial (PGS1)

Proteins:
Glycerol-3-phosphate dehydrogenase [NAD(+)], cytoplasmic (GPD1, P21695); 1-Acyl-sn-glycerol-3-phosphate acyltransferase epsilon (AGPAT5, Q9NUQ2); Phosphatidate cytidylyltransferase 2 (CDS2, O95674); CDP-diacylglycerol--glycerol-3-phosphate 3-phosphatidyltransferase, mitochondrial (PGS1, Q32NB8); Phosphatidylglycerophosphatase and protein-tyrosine phosphatase 1 (PTPMT1, Q8WUK0); Cardiolipin synthase (CRLS1, Q9UJA2); Glycerol-3-phosphate acyltransferase

Genes in the diagram:
GPAM

Metabolites:
Arachidonyl-CoA; CDP-DG(16:0/20:4(5Z,8Z,11Z,14Z)); Coenzyme A; Cytidine monophosphate; Cytidine triphosphate; Dihydroxyacetone phosphate; Glycerol 3-phosphate; Hydrogen Ion; LysoPA(16:0/0:0); NAD; NADH; PA(16:0/20:4(5Z,8Z,11Z,14Z)); PG(16:0/16:0); PGP(16:0/20:4(5Z,8Z,11Z,14Z)); Phosphate; Pyrophosphate; Water

References:
PMID 16678169, PMID 21173190, PMID 22409430, PMID 16460752, PMID 24549054, PMID 7772607, PMID 14702039, PMID 17974005